# Ether lipid metabolism - Coxiella burnetii CbuK_Q154
KEGG pathway cbc00565
Organism: Coxiella burnetii CbuK_Q154 (Prokaryotes > Bacteria > other Gammaproteobacteria > Coxiella)
Projected from a reference pathway through KEGG orthologs, so not all of it need apply to this organism.
Class: Metabolism > Lipid metabolism

[Reactions]
* O-1-Alk-1-enyl-2-acyl-sn-glycero-3-phosphoethanolamine => 1-(1-Alkenyl)-sn-glycero-3-phosphoethanolamine. O-1-Alk-1-enyl-2-acyl-sn-glycero-3-phosphoethanolamine + H2O <=> 1-(1-Alkenyl)-sn-glycero-3-phosphoethanolamine + Carboxylate (R07379, EC 3.1.1.4). Catalysed by phospholipase A1/A2: CbuK_1371.
* 1-Radyl-2-acyl-sn-glycero-3-phosphocholine => 1-Organyl-2-lyso-sn-glycero-3-phosphocholine. 1-Radyl-2-acyl-sn-glycero-3-phosphocholine + H2O <=> 1-Organyl-2-lyso-sn-glycero-3-phosphocholine + Carboxylate (R07387, EC 3.1.1.4). Catalysed by phospholipase A1/A2: CbuK_1371.
* Acylglycerone phosphate => O-Alkylglycerone phosphate. Acylglycerone phosphate + Long-chain alcohol <=> O-Alkylglycerone phosphate + Long-chain acid anion (R04311, EC 2.5.1.26). Catalysed by alkyldihydroxyacetonephosphate synthase: CbuK_0216.
